1921510.0 (lanl/friendlyNets): Purine metabolism
Organism: Tardibacter chloracetimidivorans
43 reactions and 31 genes.
The model file names no subsystems; reactions are grouped by the subsystem or pathway that their identifiers have in BiGG, VMH, KEGG or MetaCyc, so a group may be only a fragment of its pathway.

1. ATP:AMP phosphotransferase, EC 2.7.4.3
   ATP + AMP + H+ ⇌ 2 ADP  (cytosol)
   Genes: WP_072598428.1

2. AMP phosphoribohydrolase, EC 3.2.2.4
   H2O + AMP ⇌ ribose-5-phosphate + Adenine  (cytosol)
   Genes: WP_072597806.1

3. AMP:diphosphate phospho-D-ribosyltransferase, EC 2.4.2.7, 2.4.2.8
   PRPP + Adenine → PPi + AMP + H+  (cytosol)
   Genes: WP_226998653.1

4. ATP:GDP phosphotransferase, EC 2.7.4.6
   ATP + GDP ⇌ ADP + GTP  (cytosol)
   Genes: WP_072595793.1

5. Adenosine 5'-monophosphate phosphohydrolase, EC 3.1.3.5
   H2O + AMP → Adenosine + Phosphate  (cytosol)
   Genes: WP_072598034.1

6. ATP:adenosine 5'-phosphotransferase, EC 2.7.1.20, 2.7.1.74
   ATP + Adenosine → ADP + AMP + H+  (cytosol)

7. IMP:L-aspartate ligase (GDP-forming), EC 6.3.4.4
   IMP + GTP + L-Aspartate → Phosphate + GDP + 2 H+ + Adenylosuccinate  (cytosol)
   Genes: WP_072595507.1

8. N6-(1,2-dicarboxyethyl)AMP AMP-lyase (fumarate-forming), EC 4.3.2.2
   Adenylosuccinate ⇌ Fumarate + AMP  (cytosol)
   Genes: WP_072597849.1 or WP_072597849.1

9. 1-(5'-Phosphoribosyl)-5-amino-4-(N-succinocarboxamide)-imidazole AMP-lyase, EC 4.3.2.2
   SAICAR ⇌ H+ + Fumarate + AICAR  (cytosol)
   Genes: WP_072597849.1

10. 1-(5'-Phosphoribosyl)-5-amino-4-imidazolecarboxamide:pyrophosphate phosphoribosyltransferase, EC 2.4.2.7
   AICAR + PPi + H+ ⇌ PRPP + 5-Amino-4-imidazolecarboxyamide  (cytosol)
   Genes: WP_226998653.1

11. 5-phosphoribosylamine:diphosphate phospho-alpha-D-ribosyltransferase (glutamate-amidating), EC 2.4.2.14
   H2O + L-Glutamine + PRPP → PPi + L-Glutamate + H+ + 5-Phosphoribosylamine  (cytosol)

12. 5-Phospho-D-ribosylamine:glycine ligase (ADP-forming), EC 6.3.4.13
   5-Phosphoribosylamine + ATP + Glycine → ADP + Phosphate + H+ + GAR  (cytosol)
   Genes: WP_072597776.1 or WP_072597487.1

13. 10-Formyltetrahydrofolate:5'-phosphoribosylglycinamide formyltransferase, EC 2.1.2.2
   10-Formyltetrahydrofolate + GAR ⇌ H+ + Tetrahydrofolate + N-Formyl-GAR  (cytosol)
   Genes: WP_072595792.1

14. 10-Formyltetrahydrofolate:5'-phosphoribosyl-5-amino-4-imidazolecarboxamide formyltransferase, EC 2.1.2.3
   10-Formyltetrahydrofolate + AICAR ⇌ Tetrahydrofolate + FAICAR  (cytosol)
   Genes: WP_072597648.1

15. IMP 1,2-hydrolase (decyclizing), EC 2.1.2.3, 3.5.4.10
   H2O + IMP ⇌ FAICAR  (cytosol)
   Genes: WP_072597648.1

16. 5'-Phosphoribosylformylglycinamide:L-glutamine amido-ligase (ADP-forming), EC 6.3.5.3
   H2O + ATP + L-Glutamine + N-Formyl-GAR → ADP + Phosphate + L-Glutamate + H+ + 5'-Phosphoribosylformylglycinamidine  (cytosol)
   Genes: WP_072596579.1 and WP_072596574.1 and WP_072596573.1

17. 2-(Formamido)-N1-(5-phosphoribosyl)acetamidine cyclo-ligase (ADP-forming), EC 6.3.3.1
   5'-Phosphoribosylformylglycinamidine + ATP → AIR + ADP + Phosphate + H+  (cytosol)
   Genes: WP_072598548.1

18. 5-amino-1-(5-phospho-D-ribosyl)imidazole:carbon-dioxide ligase (ADP-forming), EC 6.3.4.18
   ATP + H2CO3 + AIR → ADP + Phosphate + H+ + 5-phosphoribosyl-5-carboxyaminoimidazole  (cytosol)
   Genes: WP_237267705.1

19. 5-carboxyamino-1-(5-phospho-D-ribosyl)imidazole carboxymutase, EC 5.4.99.18
   5-phosphoribosyl-5-carboxyaminoimidazole ⇌ 5'-Phosphoribosyl-4-carboxy-5-aminoimidazole  (cytosol)
   Genes: WP_072597770.1

20. 1-(5-Phosphoribosyl)-5-amino-4-carboxyimidazole:L-aspartate ligase (ADP-forming), EC 6.3.2.6
   5'-Phosphoribosyl-4-carboxy-5-aminoimidazole + ATP + L-Aspartate → SAICAR + ADP + Phosphate + H+  (cytosol)
   Genes: WP_072596572.1

21. Inosine 5'-monophosphate phosphohydrolase, EC 3.1.3.5, 3.1.3.99
   H2O + IMP → Inosine + Phosphate  (cytosol)
   Genes: WP_072595788.1 or WP_072595957.1 or WP_072598034.1

22. ATP:IDP phosphotransferase, EC 2.7.4.6
   IDP + ATP ⇌ ITP + ADP  (cytosol)
   Genes: WP_072595793.1

23. ADPribose ribophosphohydrolase, EC 3.6.1.-, 3.6.1.13, 3.6.1.21
   ADPribose + H2O → AMP + 2 H+ + ribose-5-phosphate  (cytosol)
   Genes: WP_072598029.1

24. 2'-Deoxyadenosine 5'-diphosphate:oxidized-thioredoxin 2'-oxidoreductase, EC 1.17.4.1
   ADP + trdrd → H2O + dADP + trdox  (cytosol)
   Genes: WP_072595727.1 or WP_072595724.1

25. ATP:dAMP phosphotransferase, EC 2.7.4.11, 2.7.4.3
   dAMP + ATP + H+ ⇌ ADP + dADP  (cytosol)
   Genes: WP_072598428.1

26. ATP:dADP phosphotransferase, EC 2.7.4.6
   ATP + dADP ⇌ ADP + dATP  (cytosol)
   Genes: WP_072595793.1

27. ATP:sulfate adenylyltransferase, EC 2.7.7.4
   ATP + Sulfate → PPi + APS  (cytosol)
   Genes: WP_072598815.1 or WP_072598610.1 or WP_072596345.1

28. ATP:adenylylsulfate 3'-phosphotransferase, EC 2.7.1.25
   ATP + APS → 3-phosphoadenylylsulfate + ADP + H+  (cytosol)
   Genes: WP_072596345.1

29. IMP:NAD+ oxidoreductase, EC 1.1.1.205
   H2O + NAD + IMP ⇌ NADH + H+ + XMP  (cytosol)
   Genes: WP_072595801.1

30. Xanthosine-5'-phosphate:L-glutamine amido-ligase (AMP-forming), EC 6.3.5.2
   XMP + H2O + ATP + L-Glutamine → PPi + AMP + L-Glutamate + 3 H+ + GMP  (cytosol)
   Genes: WP_072598434.1 or WP_072598434.1

31. Guanosine 5'-monophosphate phosphohydrolase, EC 3.1.3.5
   GMP + H2O → Guanosine + Phosphate  (cytosol)
   Genes: WP_072598034.1 or WP_072595788.1 or WP_072595957.1

32. ATP:GMP phosphotransferase, EC 2.7.4.8
   ATP + H+ + GMP ⇌ ADP + GDP  (cytosol)
   Genes: WP_072598359.1

33. Xanthosine 5'-phosphate phosphohydrolase, EC 3.1.3.5
   H2O + XMP → Xanthosine + Phosphate  (cytosol)
   Genes: WP_072598034.1 or WP_072595788.1 or WP_072595957.1

34. 2'-Deoxyadenosine 5'-monophosphate phosphohydrolase, EC 3.1.3.5
   H2O + dAMP → Deoxyadenosine + Phosphate  (cytosol)
   Genes: WP_072598034.1 or WP_072595788.1 or WP_072595957.1

35. GTP diphosphohydrolase (diphosphate-forming), EC 3.6.1.19, 3.6.1.8
   H2O + GTP → PPi + 2 H+ + GMP  (cytosol)
   Genes: WP_072598627.1

36. 2'-Deoxyguanosine 5'-diphosphate:oxidized-thioredoxin 2'-oxidoreductase, EC 1.17.4.1
   GDP + trdrd → H2O + dGDP + trdox  (cytosol)
   Genes: WP_072595727.1 or WP_072598401.1 or WP_072595724.1

37. ATP:(d)GMP phosphotransferase, EC 2.7.4.12, 2.7.4.8
   ATP + H+ + dGMP ⇌ dGDP + ADP  (cytosol)
   Genes: WP_072598359.1

38. ATP:dGDP phosphotransferase, EC 2.7.4.6
   ATP + dGDP ⇌ dGTP + ADP  (cytosol)
   Genes: WP_072595793.1

39. 2'-Deoxyguanosine 5'-triphosphate diphosphohydrolase, EC 3.6.1.-, 3.6.1.19
   H2O + dGTP → PPi + 2 H+ + dGMP  (cytosol)
   Genes: WP_072598627.1

40. 2'-Deoxyguanosine 5'-monophosphate phosphohydrolase, EC 3.1.3.5
   dGMP + H2O → Deoxyguanosine + Phosphate  (cytosol)
   Genes: WP_072598034.1 or WP_072595788.1 or WP_072595957.1

41. ATP diphosphohydrolase (diphosphate-forming), EC 3.6.1.8
   H2O + ATP → PPi + AMP + 2 H+  (cytosol)
   Genes: WP_072598627.1

42. ATP:dIDP phosphotransferase, EC 2.7.4.6
   dIDP + ATP ⇌ dITP + ADP  (cytosol)
   Genes: WP_072595793.1

43. rxn04457
   5-Hydroxy-2-oxo-4-ureido-2,5-dihydro-1H-imidazole-5-carboxylate → (R)-Allantoin + CO2  (cytosol)

Genes: WP_072597849.1, WP_226998653.1, WP_072596345.1, WP_072598428.1, WP_072598034.1, WP_072595788.1, WP_072595957.1, WP_072597806.1, WP_072598434.1, WP_072595793.1, WP_072595507.1, WP_072598359.1, WP_072596572.1, WP_072597648.1, WP_072597770.1, WP_072598029.1, WP_072597776.1, WP_072597487.1, WP_072595727.1, WP_072595724.1, WP_072598815.1, WP_072598610.1, WP_072598548.1, WP_072595801.1, WP_072598627.1, WP_072596579.1, WP_072596574.1, WP_072596573.1, WP_072598401.1, WP_237267705.1, WP_072595792.1